AGORA2 Staphylococcus aureus CN79: Pyrimidine synthesis
Organism: Staphylococcus aureus CN79
23 reactions and 14 genes.

reaction | equation | compartment | EC | gene rule | PMID
CBPS: Carbamoyl-Phosphate Synthase (Glutamine-Hydrolysing) | 2 ATP + L-glutamine + H2O + Bicarbonate => 2 ADP + Carbamoyl phosphate + L-glutamate + 2 H+ + phosphate | cytosol | 6.3.5.5 | 1242970.3.1136_4.peg or 1242970.3.1137_1.peg | -
ASPCT: aspartate carbamoyltransferase | L-aspartate + Carbamoyl phosphate => N-Carbamoyl-L-aspartate + H+ + phosphate | cytosol | 2.1.3.2 | 1242970.3.1134_5.peg | -
DHORTS: Dihydroorotase | (S)-dihydroorotate + H2O <=> N-Carbamoyl-L-aspartate + H+ | cytosol | 3.5.2.3 | 1242970.3.1135_6.peg | -
CTPS2: CTP Synthase (Glutamine) | ATP + L-glutamine + H2O + UTP => ADP + CTP + L-glutamate + 2 H+ + phosphate | cytosol | 6.3.4.2 | 1242970.3.2127_19.peg | -
DHORD2: dihydoorotic acid dehydrogenase (quinone8) | (S)-dihydroorotate + Ubiquinone-8 => Orotate + Ubiquinol-8 | cytosol | 1.3.5.2 | 1242970.3.2552_12.peg | -
OROTPT: Orotidine-5-phosphate pyrophosphate phosphoribosyltransferase | Orotate + 5-Phospho-alpha-D-ribose 1-diphosphate => Orotidine 5-phosphate + Diphosphate | cytosol | 2.4.2.10 | 1242970.3.1139_13.peg | -
OMPDC: Orotidine-5-Phosphate Decarboxylase | H+ + Orotidine 5-phosphate => CO2 + UMP | cytosol | 4.1.1.23 | 1242970.3.1138_14.peg | -
DHORD5: dihydroorotic acid (menaquinone-8) | (S)-dihydroorotate + Menaquinone 8 => Menaquinol 8 + Orotate | cytosol | 1.3.5.2 | 1242970.3.2552_12.peg | -
URIK1: Uridine Kinase (ATP:Uridine) | ATP + Uridine => ADP + H+ + UMP | cytosol | 2.7.1.213, 2.7.1.48 | CN79_RS11855 | -
URIK10: cytidine kinase (dCTP:Cytidine) | Cytidine + dCTP => CMP + dCDP + H+ | cytosol | 2.7.1.48 | CN79_RS11855 | -
URIK11: cytidine kinase (dUTP:Cytidine) | Cytidine + dUTP => CMP + dUDP + H+ | cytosol | 2.7.1.48 | CN79_RS11855 | -
URIK12: cytidine kinase (dATP:Cytidine) | Cytidine + dATP => CMP + dADP + H+ | cytosol | 2.7.1.48 | CN79_RS11855 | -
URIK13: cytidine kinase (dGTP:Cytidine) | Cytidine + dGTP => CMP + dGDP + H+ | cytosol | 2.7.1.48 | CN79_RS11855 | -
URIK14: cytidine kinase (dTTP:Cytidine) | Cytidine + dTTP => CMP + dTDP + H+ | cytosol | 2.7.1.48 | CN79_RS11855 | -
URIK2: uridine kinase (GTP:Uridine) | GTP + Uridine => GDP + H+ + UMP | cytosol | 2.7.1.48 | CN79_RS11855 | -
URIK3: uridine kinase (ITP:Uridine) | ITP(3-) + Uridine => H+ + IDP(3-) + UMP | cytosol | 2.7.1.48 | CN79_RS11855 | -
URIK4: uridine kinase (UTP:Uridine) | Uridine + UTP => H+ + UDP + UMP | cytosol | 2.7.1.48 | CN79_RS11855 | -
URIK5: uridine kinase (dCTP:Uridine) | dCTP + Uridine => dCDP + H+ + UMP | cytosol | 2.7.1.48 | CN79_RS11855 | -
URIK6: uridine kinase (dUTP:Uridine) | dUTP + Uridine => dUDP + H+ + UMP | cytosol | 2.7.1.48 | CN79_RS11855 | -
URIK7: uridine kinase (dATP:Uridine) | dATP + Uridine => dADP + H+ + UMP | cytosol | 2.7.1.48 | CN79_RS11855 | -
URIK8: uridine kinase (dGTP:Uridine) | dGTP + Uridine => dGDP + H+ + UMP | cytosol | 2.7.1.48 | CN79_RS11855 | -
URIK9: uridine kinase (dTTP:Uridine) | dTTP + Uridine => dTDP + H+ + UMP | cytosol | 2.7.1.48 | CN79_RS11855 | -
YUMPS: yUMP synthetase | alpha-D-Ribose 5-phosphate + uracil <=> H2O + Pseudouridine 5-phosphate | cytosol | 4.2.1.70 | (CN79_RS10175 and CN79_RS15100) or (CN79_RS12530 and CN79_RS11290 and unknown genes and CN79_RS09805 and unknown gene) | -

Genes: 1242970.3.1134_5.peg, 1242970.3.1136_4.peg, 1242970.3.1137_1.peg, 1242970.3.2127_19.peg, 1242970.3.2552_12.peg, 1242970.3.1135_6.peg, 1242970.3.1138_14.peg, 1242970.3.1139_13.peg, CN79_RS11855, CN79_RS10175, CN79_RS15100, CN79_RS12530, CN79_RS11290, CN79_RS09805